Galactose metabolism in an organism or community that the file does not name
Subsystem of model_pulcherrima_curado_C4a_todas (saranicolesousa/S4WC), a genome-scale metabolic model of an organism or community that the file does not name. It holds 3 reactions and 3 genes.
The model file names no subsystems; reactions are grouped by the subsystem or pathway that their identifiers have in BiGG, VMH, KEGG or MetaCyc, so a group may be only a fragment of its pathway.

1. ATP:D-galactose 1-phosphotransferase (2.7.1.6) (UF01373_C)
   D-galactopyranose + ATP(4-) -> alpha-D-galactose 1-phosphate(2-) + ADP(3-) + H+  (cytosol)
   Genes: QBM88659.1

2. UDP-glucose:D-galactose-1-phosphate uridylyltransferase (2.7.7.12) (UF01468_C)
   alpha-D-galactose 1-phosphate(2-) + UDP-D-glucose(2-) <-> UDP-alpha-D-galactose(2-) + alpha-D-glucose 1-phosphate(2-)  (cytosol)
   Genes: QBM88655.1

3. UDP-glucose 4-epimerase UDP-D-glucose 4-epimerase (5.1.3.2) (UF02159_C), EC 5.1.3.3
   UDP-alpha-D-galactose(2-) <-> UDP-D-glucose(2-)  (cytosol)
   Genes: QBM88658.1